Biosynthesis of secondary metabolites - Luteitalea sp. TBR-22 (part 3 of 3)
KEGG pathway lub01110
Organism: Luteitalea sp. TBR-22 (Prokaryotes > Bacteria > Acidobacteriota > Luteitalea)
Genes are placed on KEGG's reference pathway by orthology. The organism may not use every step.

## Further reactions
- 1,2-Diacyl-sn-glycerol <=> Phosphatidate. ATP + 1,2-Diacyl-sn-glycerol <=> ADP + Phosphatidate (R02240, EC 2.7.1.107). Catalysed by diacylglycerol kinase (ATP): TBR22_A29870.
- Phosphatidylethanolamine <=> Phosphatidyl-N-methylethanolamine. S-Adenosyl-L-methionine + Phosphatidylethanolamine <=> S-Adenosyl-L-homocysteine + Phosphatidyl-N-methylethanolamine (R02056, EC 2.1.1.17). Catalysed by phosphatidylethanolamine/phosphatidyl-N-methylethanolamine N-methyltransferase: pmtA (TBR22_A21080).
- Phosphatidyl-N-methylethanolamine <=> Phosphatidyl-N-dimethylethanolamine. S-Adenosyl-L-methionine + Phosphatidyl-N-methylethanolamine <=> S-Adenosyl-L-homocysteine + Phosphatidyl-N-dimethylethanolamine (R03424, EC 2.1.1.71). Catalysed by phosphatidylethanolamine/phosphatidyl-N-methylethanolamine N-methyltransferase: pmtA.
- Phosphatidyl-N-dimethylethanolamine <=> Phosphatidylcholine. S-Adenosyl-L-methionine + Phosphatidyl-N-dimethylethanolamine <=> S-Adenosyl-L-homocysteine + Phosphatidylcholine (R01320, EC 2.1.1.71). Catalysed by phosphatidylethanolamine/phosphatidyl-N-methylethanolamine N-methyltransferase: pmtA.
- ADP <=> ATP. ATP + NDP <=> ADP + Nucleoside triphosphate (R00331, EC 2.7.4.6). Catalysed by nucleoside-diphosphate kinase: ndk (TBR22_A30550).
- N-Acetyl-L-glutamate 5-semialdehyde <=> N-Acetyl-L-glutamate 5-phosphate. N-Acetyl-L-glutamate 5-semialdehyde + Orthophosphate + NADP+ <=> N-Acetyl-L-glutamate 5-phosphate + NADPH + H+ (R03443, EC 1.2.1.38). Catalysed by N-acetyl-gamma-glutamyl-phosphate reductase: argC (TBR22_A07940).
- N-Methylputrescine <=> 1-Methylpyrrolinium. N-Methylputrescine + Oxygen + H+ <=> 1-Methylpyrrolinium + Hydrogen peroxide + Ammonia (R04027, EC 1.4.3.21). Catalysed by primary-amine oxidase: tynA.
- S-Adenosylmethioninamine + Putrescine <=> Spermidine. S-Adenosylmethioninamine + Putrescine <=> 5'-Methylthioadenosine + Spermidine (R01920, EC 2.5.1.16). Catalysed by spermidine synthase: speE1 (TBR22_A09950), TBR22_A36710, TBR22_A46670.
- sn-Glycerol 3-phosphate <=> Glycerone phosphate. sn-Glycerol 3-phosphate + NAD+ <=> Glycerone phosphate + NADH + H+ (R00842, EC 1.1.1.94). Catalysed by glycerol-3-phosphate dehydrogenase (NAD(P)+): gpsA (TBR22_A31280).
- sn-Glycerol 3-phosphate <=> Glycerone phosphate. sn-Glycerol 3-phosphate + NADP+ <=> Glycerone phosphate + NADPH + H+ (R00844, EC 1.1.1.94). Catalysed by glycerol-3-phosphate dehydrogenase (NAD(P)+): gpsA.
- sn-Glycerol 3-phosphate <=> Glycerone phosphate. sn-Glycerol 3-phosphate + FAD <=> Glycerone phosphate + FADH2 (R00848, EC 1.1.5.3). Catalysed by glycerol-3-phosphate dehydrogenase: glpA (TBR22_A00570), glpD (TBR22_A24980).
- sn-Glycerol 3-phosphate <=> 1-Acyl-sn-glycerol 3-phosphate. Acyl phosphate + sn-Glycerol 3-phosphate <=> 1-Acyl-sn-glycerol 3-phosphate + Orthophosphate (R12241, EC 2.3.1.275). Catalysed by acyl phosphate:glycerol-3-phosphate acyltransferase: plsY (TBR22_A31290).
- D-Ribulose 5-phosphate <=> D-Xylulose 5-phosphate (R01529, EC 5.1.3.1). Catalysed by ribulose-phosphate 3-epimerase: TBR22_A28540.
- 2-Polyprenyl-6-methoxy-1,4-benzoquinone <=> 2-Polyprenyl-3-methyl-6-methoxy-1,4-benzoquinone. 2-Polyprenyl-6-methoxy-1,4-benzoquinone + S-Adenosyl-L-methionine <=> 2-Polyprenyl-3-methyl-6-methoxy-1,4-benzoquinone + S-Adenosyl-L-homocysteine (R08774). Catalysed by demethylmenaquinone methyltransferase / 2-methoxy-6-polyprenyl-1,4-benzoquinol methylase: menG_1, menG_2.
- D-Fructose 6-phosphate <=> D-Fructose 1,6-bisphosphate. ATP + D-Fructose 6-phosphate <=> ADP + D-Fructose 1,6-bisphosphate (R00756, EC 2.7.1.11). Catalysed by ATP-dependent phosphofructokinase / diphosphate-dependent phosphofructokinase: TBR22_A12550, pfkA (TBR22_A30960).
- D-Fructose 1,6-bisphosphate <=> Glycerone phosphate + D-Glyceraldehyde 3-phosphate (R01068, EC 4.1.2.13). Catalysed by fructose-bisphosphate aldolase, class I: fbaB (TBR22_A50080).
- D-Glyceraldehyde 3-phosphate <=> Glycerone phosphate (R01015, EC 5.3.1.1). Catalysed by triosephosphate isomerase (TIM): tpi (TBR22_A39950).
- D-Glyceraldehyde 3-phosphate <=> 3-Phospho-D-glyceroyl phosphate. D-Glyceraldehyde 3-phosphate + Orthophosphate + NAD+ <=> 3-Phospho-D-glyceroyl phosphate + NADH + H+ (R01061, EC 1.2.1.12). Catalysed by glyceraldehyde 3-phosphate dehydrogenase (phosphorylating): gap (TBR22_A39930).
- D-Glyceraldehyde 3-phosphate + D-Fructose 6-phosphate <=> D-Erythrose 4-phosphate + D-Xylulose 5-phosphate. D-Fructose 6-phosphate + D-Glyceraldehyde 3-phosphate <=> D-Erythrose 4-phosphate + D-Xylulose 5-phosphate (R01067, EC 2.2.1.1). Catalysed by transketolase: TBR22_A39290, TBR22_A39300, TBR22_A45320.
- D-Glyceraldehyde 3-phosphate + Sedoheptulose 7-phosphate <=> D-Xylulose 5-phosphate + D-Ribose 5-phosphate. Sedoheptulose 7-phosphate + D-Glyceraldehyde 3-phosphate <=> D-Ribose 5-phosphate + D-Xylulose 5-phosphate (R01641, EC 2.2.1.1). Catalysed by transketolase: TBR22_A39290, TBR22_A39300, TBR22_A45320.
- D-Ribose 5-phosphate <=> 5-Phospho-alpha-D-ribose 1-diphosphate. ATP + D-Ribose 5-phosphate <=> AMP + 5-Phospho-alpha-D-ribose 1-diphosphate (R01049, EC 2.7.6.1). Catalysed by ribose-phosphate pyrophosphokinase: prs (TBR22_A38750).
- D-Ribose 5-phosphate <=> D-Ribulose 5-phosphate (R01056, EC 5.3.1.6). Catalysed by ribose 5-phosphate isomerase B: TBR22_A23640, TBR22_A48370.
- D-Glyceraldehyde 3-phosphate + Sedoheptulose 7-phosphate <=> D-Erythrose 4-phosphate + D-Fructose 6-phosphate. Sedoheptulose 7-phosphate + D-Glyceraldehyde 3-phosphate <=> D-Erythrose 4-phosphate + D-Fructose 6-phosphate (R08575, EC 2.2.1.2). Catalysed by transaldolase: TBR22_A44300.
- D-Fructose 6-phosphate <=> D-Fructose 1,6-bisphosphate. Diphosphate + D-Fructose 6-phosphate <=> Orthophosphate + D-Fructose 1,6-bisphosphate (R00764, EC 2.7.1.90). Catalysed by ATP-dependent phosphofructokinase / diphosphate-dependent phosphofructokinase: TBR22_A12550, pfkA.
- L-2-Aminoadipate <=> 2-Oxoadipate. L-2-Aminoadipate + 2-Oxoglutarate <=> 2-Oxoadipate + L-Glutamate (R01939, EC 2.6.1.39). Catalysed by 2-aminoadipate transaminase: TBR22_A26270.
- 2-Oxoadipate <=> Glutaryl-CoA. 2-Oxoadipate + CoA + NAD+ <=> Glutaryl-CoA + CO2 + NADH + H+ (R01933, EC 1.2.1.-). Catalysed by dihydrolipoyl dehydrogenase: lpd, TBR22_A50360; 2-oxoglutarate dehydrogenase E2 component (dihydrolipoamide succinyltransferase): odhB, sucB.
- Deacetylcephalosporin C <=> Cephalosporin C. Cephalosporin C + H2O <=> Deacetylcephalosporin C + Acetate (R03062, EC 3.1.1.41). Catalysed by cephalosporin-C deacetylase: TBR22_A23540.
- Indole <=> L-Tryptophan. L-Serine + Indole <=> L-Tryptophan + H2O (R00674, EC 4.2.1.20). Catalysed by tryptophan synthase alpha chain: trpA; tryptophan synthase beta chain: trpB_2; tryptophan synthase beta chain: trpB_1.
- S-Adenosyl-L-methionine <=> S-Adenosylmethioninamine. S-Adenosyl-L-methionine + H+ <=> S-Adenosylmethioninamine + CO2 (R00178, EC 4.1.1.50). Catalysed by S-adenosylmethionine decarboxylase: TBR22_A09990.
- Shikimate <=> 3-Dehydroshikimate. Shikimate + PQQ <=> 3-Dehydroshikimate + PQQH2 (R02415, EC 1.1.5.8). Catalysed by quinate dehydrogenase (quinone): gcd-1 (TBR22_A15760), TBR22_A15770, TBR22_A41380, TBR22_A42420.
- L-Arginine <=> Urea + L-Ornithine. L-Arginine + H2O <=> L-Ornithine + Urea (R00551, EC 3.5.3.1). Catalysed by arginase: TBR22_A00160, TBR22_A29560.
- L-Arginine <=> Agmatine. L-Arginine <=> Agmatine + CO2 (R00566, EC 4.1.1.19). Catalysed by arginine decarboxylase: speA (TBR22_A26540).
- Agmatine <=> N-Carbamoylputrescine. Agmatine + H2O <=> N-Carbamoylputrescine + Ammonia (R01416, EC 3.5.3.12). Catalysed by agmatine deiminase: TBR22_A21810.
- Propanoyl-CoA <=> (S)-Methylmalonyl-CoA. ATP + Propanoyl-CoA + HCO3- <=> ADP + Orthophosphate + (S)-Methylmalonyl-CoA (R01859, EC 6.4.1.3). Catalysed by propionyl-CoA carboxylase beta subunit: TBR22_A44290.
- Prephenate <=> 3-(4-Hydroxyphenyl)pyruvate. Prephenate + NAD+ <=> 3-(4-Hydroxyphenyl)pyruvate + CO2 + NADH + H+ (R01728, EC 1.3.1.12). Catalysed by prephenate dehydrogenase: TBR22_A28310.
- Isocitrate <=> 2-Oxoglutarate. Isocitrate + NAD+ <=> 2-Oxoglutarate + CO2 + NADH + H+ (R00709, EC 1.1.1.41). Catalysed by isocitrate dehydrogenase (NAD+): TBR22_A45340.
- Isocitrate <=> Oxalosuccinate. Isocitrate + NADP+ <=> Oxalosuccinate + NADPH + H+ (R01899, EC 1.1.1.42). Catalysed by isocitrate dehydrogenase: icd (TBR22_A10570), TBR22_A30660.
- Oxalosuccinate <=> 2-Oxoglutarate. Oxalosuccinate <=> 2-Oxoglutarate + CO2 (R00268, EC 1.1.1.42). Catalysed by isocitrate dehydrogenase: icd, TBR22_A30660.
- (S)-Malate <=> Fumarate. (S)-Malate <=> Fumarate + H2O (R01082, EC 4.2.1.2). Catalysed by fumarate hydratase, class II: fumC (TBR22_A44080).
- D-Glucose 1-phosphate <=> alpha-D-Glucose 6-phosphate (R00959, EC 5.4.2.2). Catalysed by phosphoglucomutase: TBR22_A12480.
- alpha-D-Glucose 6-phosphate <=> beta-D-Glucose 6-phosphate (R02739, EC 5.3.1.9). Catalysed by glucose-6-phosphate isomerase: TBR22_A20350.
- beta-D-Glucose 6-phosphate <=> D-Glucono-1,5-lactone 6-phosphate. beta-D-Glucose 6-phosphate + NADP+ <=> D-Glucono-1,5-lactone 6-phosphate + NADPH + H+ (R02736, EC 1.1.1.363, 1.1.1.49). Catalysed by glucose-6-phosphate 1-dehydrogenase: zwf (TBR22_A20360).
- D-Glucono-1,5-lactone 6-phosphate <=> 6-Phospho-D-gluconate. D-Glucono-1,5-lactone 6-phosphate + H2O <=> 6-Phospho-D-gluconate (R02035, EC 3.1.1.31). Catalysed by 6-phosphogluconolactonase: TBR22_A20370; 6-phosphogluconolactonase: ybhE (TBR22_A16300), TBR22_A17280.
- 6-Phospho-D-gluconate <=> D-Ribulose 5-phosphate. 6-Phospho-D-gluconate + NADP+ <=> D-Ribulose 5-phosphate + CO2 + NADPH + H+ (R01528, EC 1.1.1.44). Catalysed by 6-phosphogluconate dehydrogenase: TBR22_A01710.
- 6-Phospho-D-gluconate <=> D-Ribulose 5-phosphate. 6-Phospho-D-gluconate + NAD+ <=> D-Ribulose 5-phosphate + CO2 + NADH + H+ (R10221, EC 1.1.1.343). Catalysed by 6-phosphogluconate dehydrogenase: TBR22_A01710.
- beta-D-Glucose 6-phosphate <=> D-Glucono-1,5-lactone 6-phosphate. beta-D-Glucose 6-phosphate + NAD+ <=> D-Glucono-1,5-lactone 6-phosphate + NADH + H+ (R10907, EC 1.1.1.363). Catalysed by glucose-6-phosphate 1-dehydrogenase: zwf.
- alpha-D-Glucose 6-phosphate <=> beta-D-Fructose 6-phosphate (R02740, EC 5.3.1.9). Catalysed by glucose-6-phosphate isomerase: TBR22_A20350.
- alpha-D-Glucose 6-phosphate <=> D-Fructose 6-phosphate (R13199, EC 5.3.1.9). Catalysed by glucose-6-phosphate isomerase: TBR22_A20350.
- D-Glucose 1-phosphate <=> D-Glucose 6-phosphate (R08639, EC 5.4.2.2). Catalysed by phosphoglucomutase: TBR22_A12480.
- D-Glucose 6-phosphate <=> D-Glucose. ATP + D-Glucose <=> ADP + D-Glucose 6-phosphate (R00299, EC 2.7.1.2). Catalysed by glucokinase: glk (TBR22_A45500); glucokinase: TBR22_A01990, TBR22_A41120.
- D-Glucono-1,5-lactone <=> D-Gluconic acid. D-Glucono-1,5-lactone + H2O <=> D-Gluconic acid (R01519, EC 3.1.1.17). Catalysed by gluconolactonase: TBR22_A13150.
- D-Glucose <=> D-Glucono-1,5-lactone. D-Glucose + Ubiquinone <=> D-Glucono-1,5-lactone + Ubiquinol (R06620, EC 1.1.5.2). Catalysed by quinoprotein glucose dehydrogenase: TBR22_A12500, TBR22_A32860.
- D-Glucose 6-phosphate <=> D-Fructose 6-phosphate (R00771, EC 5.3.1.9). Catalysed by glucose-6-phosphate isomerase: TBR22_A20350.
- D-Glucose 6-phosphate <=> 1D-myo-Inositol 3-phosphate (R07324, EC 5.5.1.4). Catalysed by myo-inositol-1-phosphate synthase: TBR22_A32650.
- 1D-myo-Inositol 3-phosphate <=> myo-Inositol. 1D-myo-Inositol 3-phosphate + H2O <=> myo-Inositol + Orthophosphate (R01187, EC 3.1.3.25). Catalysed by myo-inositol-1(or 4)-monophosphatase: hisN (TBR22_A24910).
- Starch <=> D-Glucose 1-phosphate. Starch + Orthophosphate <=> Amylose + D-Glucose 1-phosphate (R02111, EC 2.4.1.1). Catalysed by glycogen phosphorylase: TBR22_A37380; 4-alpha-glucanotransferase: malQ (TBR22_A04520), TBR22_A31890.
- Starch <=> Maltose + Dextrin. Starch <=> Dextrin + Maltose (R02112, EC 3.2.1.1). Catalysed by maltose alpha-D-glucosyltransferase / alpha-amylase: TBR22_A05590.
- Maltodextrin <=> Maltose. Maltodextrin + H2O <=> Maltose (R11262, EC 3.2.1.1). Catalysed by maltose alpha-D-glucosyltransferase / alpha-amylase: TBR22_A05590.
- L-Homoserine <=> O-Succinyl-L-homoserine. Succinyl-CoA + L-Homoserine <=> CoA + O-Succinyl-L-homoserine (R01777, EC 2.3.1.46). Catalysed by homoserine O-acetyltransferase/O-succinyltransferase: TBR22_A00720, metX (TBR22_A20230).
- Succinate <=> Succinyl-CoA. ATP + Succinate + CoA <=> ADP + Orthophosphate + Succinyl-CoA (R00405, EC 6.2.1.5). Catalysed by succinyl-CoA synthetase alpha subunit: sucD (TBR22_A30580); succinyl-CoA synthetase beta subunit: sucC (TBR22_A30590).
- Succinate <=> Fumarate. Quinone + Succinate <=> Hydroquinone + Fumarate (R02164, EC 1.3.5.1). Catalysed by succinate dehydrogenase flavoprotein subunit: sdhA (TBR22_A30610); succinate dehydrogenase iron-sulfur subunit: TBR22_A30620; succinate dehydrogenase cytochrome b subunit: TBR22_A30600.
- L-Threonine <=> Glycine. L-Threonine <=> Glycine + Acetaldehyde (R00751, EC 4.1.2.48). Catalysed by threonine aldolase: ybjU (TBR22_A44030).
- L-Threonine <=> 2-Oxobutanoate. L-Threonine <=> 2-Oxobutanoate + Ammonia (R00996, EC 4.3.1.19). Catalysed by threonine dehydratase: ilvA1, TBR22_A48690, TBR22_A50260, ilvA.
- Penicillin <=> 6-Aminopenicillanate. Penicillin + H2O <=> Carboxylate + 6-Aminopenicillanate (R02170, EC 3.5.1.11). Catalysed by penicillin G amidase: TBR22_A01130.
- Fe-coproporphyrin III <=> Coproporphyrin III. Fe-coproporphyrin III + 2 H+ <=> Coproporphyrin III + Fe2+ (R11329, EC 4.99.1.9). Catalysed by protoporphyrin/coproporphyrin ferrochelatase: hemH_1, hemH_2.
- Aminofructose 6-phosphate <=> Iminoerythrose 4-phosphate. Aminofructose 6-phosphate + D-Ribose 5-phosphate <=> Iminoerythrose 4-phosphate + Sedoheptulose 7-phosphate (R06590, EC 2.2.1.1). Catalysed by transketolase: TBR22_A39290, TBR22_A39300, TBR22_A45320.
- Cadaverine <=> 5-Aminopentanal. Cadaverine + H2O + Oxygen <=> 5-Aminopentanal + Ammonia + Hydrogen peroxide (R06740, EC 1.4.3.21). Catalysed by primary-amine oxidase: tynA.
- AMP <=> ADP. ATP + AMP <=> 2 ADP (R00127, EC 2.7.4.3). Catalysed by adenylate kinase: TBR22_A38150, adk (TBR22_A41040).
- IMP <=> 1-(5'-Phosphoribosyl)-5-formamido-4-imidazolecarboxamide. IMP + H2O <=> 1-(5'-Phosphoribosyl)-5-formamido-4-imidazolecarboxamide (R01127, EC 3.5.4.10). Catalysed by phosphoribosylaminoimidazolecarboxamide formyltransferase / IMP cyclohydrolase: purH (TBR22_A38820).
- IMP <=> Xanthosine 5'-phosphate. IMP + NAD+ + H2O <=> Xanthosine 5'-phosphate + NADH + H+ (R01130, EC 1.1.1.205). Catalysed by IMP dehydrogenase: guaB (TBR22_A25520).
- Xanthosine 5'-phosphate <=> Xanthine. Xanthosine 5'-phosphate + Diphosphate <=> Xanthine + 5-Phospho-alpha-D-ribose 1-diphosphate (R02142, EC 2.4.2.8). Catalysed by hypoxanthine phosphoribosyltransferase: TBR22_A23630.
- Xanthosine 5'-phosphate <=> Xanthosine. Xanthosine 5'-phosphate + H2O <=> Xanthosine + Orthophosphate (R02719, EC 3.1.3.5). Catalysed by 5'-nucleotidase: TBR22_A11380, TBR22_A13410; 5'/3'-nucleotidase: surE (TBR22_A27950).
- Xanthosine <=> Xanthine. Xanthosine + Orthophosphate <=> Xanthine + alpha-D-Ribose 1-phosphate (R02297, EC 2.4.2.1). Catalysed by purine-nucleoside phosphorylase: deoD (TBR22_A37080).
- L-Asparagine <=> L-Aspartate. L-Asparagine + H2O <=> L-Aspartate + Ammonia (R00485, EC 3.5.1.1). Catalysed by L-asparaginase: ansA (TBR22_A30950), ansZ (TBR22_A47030).
- Sulfate <=> Adenylyl sulfate. ATP + Sulfate <=> Diphosphate + Adenylyl sulfate (R00529, EC 2.7.7.4). Catalysed by bifunctional enzyme CysN/CysC: TBR22_A24330; sulfate adenylyltransferase subunit 2: cysD_2 (TBR22_A24320).
- N-Acetylornithine <=> L-Ornithine. N-Acetylornithine + H2O <=> Acetate + L-Ornithine (R00669, EC 3.5.1.16). Catalysed by acetylornithine deacetylase: TBR22_A45380.
- Ethanol <=> Acetaldehyde. Ethanol + NADP+ <=> Acetaldehyde + NADPH + H+ (R00746, EC 1.1.1.2). Catalysed by alcohol dehydrogenase (NADP+): TBR22_A13270.
- 5-Phosphoribosylamine <=> 5-Phospho-alpha-D-ribose 1-diphosphate. 5-Phosphoribosylamine + Diphosphate + L-Glutamate <=> L-Glutamine + 5-Phospho-alpha-D-ribose 1-diphosphate + H2O (R01072, EC 2.4.2.14). Catalysed by amidophosphoribosyltransferase: purF (TBR22_A05290).
- L-Leucine <=> 4-Methyl-2-oxopentanoate. L-Leucine + 2-Oxoglutarate <=> 4-Methyl-2-oxopentanoate + L-Glutamate (R01090, EC 2.6.1.42). Catalysed by branched-chain amino acid aminotransferase: ilvE, ilvK.
- Butanoyl-CoA <=> Crotonoyl-CoA. Butanoyl-CoA + FAD <=> FADH2 + Crotonoyl-CoA (R01175, EC 1.3.8.1). Catalysed by butyryl-CoA dehydrogenase: TBR22_A34160.
- alpha-D-Glucose <=> beta-D-Glucose (R01602, EC 5.1.3.3). Catalysed by aldose 1-epimerase: TBR22_A11430.
- beta-D-Glucose <=> beta-D-Glucose 6-phosphate. ATP + beta-D-Glucose <=> ADP + beta-D-Glucose 6-phosphate (R01600, EC 2.7.1.2). Catalysed by glucokinase: glk; glucokinase: TBR22_A01990, TBR22_A41120.
- alpha-D-Glucose <=> alpha-D-Glucose 6-phosphate. ATP + alpha-D-Glucose <=> ADP + alpha-D-Glucose 6-phosphate (R01786, EC 2.7.1.2). Catalysed by glucokinase: glk; glucokinase: TBR22_A01990, TBR22_A41120.
- N-Acetylornithine <=> N-Acetyl-L-glutamate 5-semialdehyde. N-Acetylornithine + 2-Oxoglutarate <=> N-Acetyl-L-glutamate 5-semialdehyde + L-Glutamate (R02283, EC 2.6.1.11). Catalysed by acetylornithine/N-succinyldiaminopimelate aminotransferase: argD_1 (TBR22_A07920).
- Prunasin <=> Mandelonitrile. Prunasin + H2O <=> Mandelonitrile + D-Glucose (R02558, EC 3.2.1.21). Catalysed by beta-glucosidase: TBR22_A10370, TBR22_A10630, celD; beta-glucosidase: bgl.
- Prunasin <=> Amygdalin. Prunasin + D-Glucose <=> Amygdalin + H2O (R02985, EC 3.2.1.21). Catalysed by beta-glucosidase: TBR22_A10370, TBR22_A10630, celD; beta-glucosidase: bgl.
- (S)-3-Hydroxybutanoyl-CoA <=> Crotonoyl-CoA. (S)-3-Hydroxybutanoyl-CoA <=> Crotonoyl-CoA + H2O (R03026, EC 4.2.1.150). Catalysed by short-chain-enoyl-CoA hydratase: TBR22_A33760.
- (S)-2-Methylbutanoyl-CoA <=> 2-Methylbut-2-enoyl-CoA. (S)-2-Methylbutanoyl-CoA + Acceptor <=> 2-Methylbut-2-enoyl-CoA + Reduced acceptor (R03172, EC 1.3.8.1). Catalysed by butyryl-CoA dehydrogenase: TBR22_A34160.
- 5-Phosphoribosylamine <=> 5'-Phosphoribosylglycinamide. ATP + 5-Phosphoribosylamine + Glycine <=> ADP + Orthophosphate + 5'-Phosphoribosylglycinamide (R04144, EC 6.3.4.13). Catalysed by phosphoribosylamine---glycine ligase: purD (TBR22_A05210).
- 5'-Phosphoribosylglycinamide <=> 5'-Phosphoribosyl-N-formylglycinamide. 10-Formyltetrahydrofolate + 5'-Phosphoribosylglycinamide <=> Tetrahydrofolate + 5'-Phosphoribosyl-N-formylglycinamide (R04325, EC 2.1.2.2). Catalysed by phosphoribosylglycinamide formyltransferase 1: purN (TBR22_A05340).
- 5'-Phosphoribosyl-N-formylglycinamide <=> 2-(Formamido)-N1-(5'-phosphoribosyl)acetamidine. ATP + 5'-Phosphoribosyl-N-formylglycinamide + L-Glutamine + H2O <=> ADP + Orthophosphate + 2-(Formamido)-N1-(5'-phosphoribosyl)acetamidine + L-Glutamate (R04463, EC 6.3.5.3). Catalysed by phosphoribosylformylglycinamidine synthase subunit PurS: purS (TBR22_A05250); phosphoribosylformylglycinamidine synthase subunit PurQ / glutaminase: purQ; phosphoribosylformylglycinamidine synthase subunit PurL: purL (TBR22_A05280).
- 2-(Formamido)-N1-(5'-phosphoribosyl)acetamidine <=> Aminoimidazole ribotide. ATP + 2-(Formamido)-N1-(5'-phosphoribosyl)acetamidine <=> ADP + Orthophosphate + Aminoimidazole ribotide (R04208, EC 6.3.3.1). Catalysed by phosphoribosylformylglycinamidine cyclo-ligase: purM (TBR22_A05310).
- Aminoimidazole ribotide <=> 5-Carboxyamino-1-(5-phospho-D-ribosyl)imidazole. ATP + Aminoimidazole ribotide + HCO3- <=> ADP + Orthophosphate + 5-Carboxyamino-1-(5-phospho-D-ribosyl)imidazole (R07404, EC 6.3.4.18). Catalysed by 5-(carboxyamino)imidazole ribonucleotide synthase: purK (TBR22_A51460).
- 5-Carboxyamino-1-(5-phospho-D-ribosyl)imidazole <=> 1-(5-Phospho-D-ribosyl)-5-amino-4-imidazolecarboxylate (R07405, EC 5.4.99.18). Catalysed by 5-(carboxyamino)imidazole ribonucleotide mutase: purE (TBR22_A51470).
- 1-(5-Phospho-D-ribosyl)-5-amino-4-imidazolecarboxylate <=> 1-(5'-Phosphoribosyl)-5-amino-4-(N-succinocarboxamide)-imidazole. ATP + 1-(5-Phospho-D-ribosyl)-5-amino-4-imidazolecarboxylate + L-Aspartate <=> ADP + Orthophosphate + 1-(5'-Phosphoribosyl)-5-amino-4-(N-succinocarboxamide)-imidazole (R04591, EC 6.3.2.6). Catalysed by phosphoribosylaminoimidazole-succinocarboxamide synthase: purC (TBR22_A31410).
- 1-(5'-Phosphoribosyl)-5-amino-4-(N-succinocarboxamide)-imidazole <=> 1-(5'-Phosphoribosyl)-5-amino-4-imidazolecarboxamide. 1-(5'-Phosphoribosyl)-5-amino-4-(N-succinocarboxamide)-imidazole <=> Fumarate + 1-(5'-Phosphoribosyl)-5-amino-4-imidazolecarboxamide (R04559, EC 4.3.2.2). Catalysed by adenylosuccinate lyase: TBR22_A05240.
- 1-(5'-Phosphoribosyl)-5-amino-4-imidazolecarboxamide <=> 1-(5'-Phosphoribosyl)-5-formamido-4-imidazolecarboxamide. 10-Formyltetrahydrofolate + 1-(5'-Phosphoribosyl)-5-amino-4-imidazolecarboxamide <=> Tetrahydrofolate + 1-(5'-Phosphoribosyl)-5-formamido-4-imidazolecarboxamide (R04560, EC 2.1.2.3). Catalysed by phosphoribosylaminoimidazolecarboxamide formyltransferase / IMP cyclohydrolase: purH.
- 2-Octaprenyl-6-methoxy-1,4-benzoquinone <=> 2-Octaprenyl-3-methyl-6-methoxy-1,4-benzoquinone. 2-Octaprenyl-6-methoxy-1,4-benzoquinone + S-Adenosyl-L-methionine <=> 2-Octaprenyl-3-methyl-6-methoxy-1,4-benzoquinone + S-Adenosyl-L-homocysteine (R04990). Catalysed by demethylmenaquinone methyltransferase / 2-methoxy-6-polyprenyl-1,4-benzoquinol methylase: menG_1, menG_2.
- Ethanol <=> Acetaldehyde. Ethanol + 2 Ferricytochrome c <=> 2 Ferrocytochrome c + Acetaldehyde + 2 H+ (R05198, EC 1.1.2.8). Catalysed by alcohol dehydrogenase (cytochrome c): TBR22_A02970, TBR22_A17060, exaA_2 (TBR22_A37030), exaA_3 (TBR22_A37220), exaA_4 (TBR22_A50460).
- D-Fructose <=> D-Fructose 6-phosphate. ATP + D-Fructose <=> ADP + D-Fructose 6-phosphate (R00760, EC 2.7.1.4). Catalysed by fructokinase: TBR22_A23800.
- UDP-glucose <=> alpha,alpha'-Trehalose 6-phosphate. UDP-glucose + alpha-D-Glucose 6-phosphate <=> UDP + alpha,alpha'-Trehalose 6-phosphate (R02737, EC 2.4.1.15). Catalysed by trehalose 6-phosphate synthase/phosphatase: TBR22_A41970.
- alpha,alpha'-Trehalose 6-phosphate <=> alpha,alpha-Trehalose. alpha,alpha'-Trehalose 6-phosphate + H2O <=> alpha,alpha-Trehalose + Orthophosphate (R02778, EC 3.1.3.12). Catalysed by trehalose 6-phosphate synthase/phosphatase: TBR22_A41970.
- (S)-3-Methyl-2-oxopentanoic acid + Enzyme N6-(lipoyl)lysine <=> [Dihydrolipoyllysine-residue (2-methylpropanoyl)transferase] S-(2-methylbutanoyl)dihydrolipoyllysine + CO2 (R04225, EC 1.2.4.4). Catalysed by 2-oxoisovalerate dehydrogenase E1 component: TBR22_A49150.
- Prephytoene diphosphate <=> all-trans-Phytoene + Diphosphate (R07270, EC 2.5.1.32). Catalysed by 15-cis-phytoene synthase: TBR22_A50100.
- Enzyme N6-(dihydrolipoyl)lysine + NAD+ <=> Enzyme N6-(lipoyl)lysine + NADH + H+ (R07618, EC 1.8.1.4). Catalysed by dihydrolipoyl dehydrogenase: lpd, TBR22_A50360.

## Other genes on the map
- ppd (TBR22_A22800): pyruvate, phosphate dikinase [K01006; EC 2.7.9.1]
- plsX (TBR22_A33480): phosphate acyltransferase [K03621; EC 2.3.1.274]
- TBR22_A21800: apolipoprotein acyltransferase [K12251; EC 3.5.1.53]
- TBR22_A03480: hypothetical protein [K28013; EC 4.3.1.12]

## Modules complete in this genome
- Valine/isoleucine biosynthesis, pyruvate => valine / 2-oxobutanoate => isoleucine (M00019)
- Tryptophan biosynthesis, chorismate => tryptophan (M00023)
- Threonine biosynthesis, aspartate => homoserine => threonine (M00018)
- Heme biosynthesis, plants and bacteria, glutamate => heme (M00121)
- Trehalose biosynthesis, D-glucose-1P => trehalose (M00565)
- Leucine biosynthesis, 2-oxoisovalerate => 2-oxoisocaproate (M00432)
- dTDP-L-Rha biosynthesis, Glc-1P => dTDP-L-Rha (M00793)

## Related pathways
- Glycolysis / Gluconeogenesis; Citrate cycle (TCA cycle); Pentose phosphate pathway; Ascorbate and aldarate metabolism; Ubiquinone and other terpenoid-quinone biosynthesis; Arginine biosynthesis; Purine metabolism; Alanine, aspartate and glutamate metabolism; Glycine, serine and threonine metabolism; Monobactam biosynthesis; Cysteine and methionine metabolism; Valine, leucine and isoleucine degradation; Valine, leucine and isoleucine biosynthesis; Lysine biosynthesis; Penicillin and cephalosporin biosynthesis; Histidine metabolism; Tryptophan metabolism; Phenylalanine, tyrosine and tryptophan biosynthesis; Novobiocin biosynthesis; Cyanoamino acid metabolism; Starch and sucrose metabolism; Streptomycin biosynthesis; Polyketide sugar unit biosynthesis; Acarbose and validamycin biosynthesis; Glycerophospholipid metabolism; alpha-Linolenic acid metabolism; Glyoxylate and dicarboxylate metabolism; Butanoate metabolism; Riboflavin metabolism; Pantothenate and CoA biosynthesis; Porphyrin metabolism; Terpenoid backbone biosynthesis; Carotenoid biosynthesis; Biosynthesis of various plant secondary metabolites; Biosynthesis of vancomycin group antibiotics
